One subsystem of Path2Models BMID000000140242, a genome-scale metabolic model of Treponema primitia (strain ATCC BAA-887 / DSM 12427 / ZAS-2): 1 reaction and 6 genes.
The model assigns no subsystems; reactions are grouped by the KEGG pathway of their KEGG reaction, so a group may be only a fragment of its pathway. Arrows are two-way because the pipeline did not curate directions.

1. Acetyl-CoA:carbon-dioxide ligase (ADP-forming), EC 6.4.1.2
   H(+) + malonyl-CoA(5-) + ADP + phosphate ⇌ acetyl-CoA(4-) + ATP + bicarbonate  (intracellular)
   Genes: TREPR_0988 or TREPR_0989 or TREPR_1268 or TREPR_1269 or TREPR_1270 or TREPR_1271

Genes: TREPR_0988, TREPR_0989, TREPR_1268, TREPR_1269, TREPR_1270, TREPR_1271

Subsystem: Aflatoxin biosynthesis